EMBL GEMs Arcanobacterium haemolyticum DSM 20595: Threonine and Lysine Metabolism
Organism: Arcanobacterium haemolyticum DSM 20595
3 reactions and 1 gene.
The model file names no subsystems; reactions are grouped by the subsystem or pathway that their identifiers have in BiGG, VMH, KEGG or MetaCyc, so a group may be only a fragment of its pathway.

reaction | equation | compartment | EC | gene rule | PMID
SDPDS: Succinyl-diaminopimelate desuccinylase | H2O + N-Succinyl-LL-2,6-diaminoheptanedioate => LL-2,6-Diaminoheptanedioate + Succinate | cytosol | 3.5.1.18 | WP_013169974.1 | -
SDPTA: Succinyldiaminopimelate transaminase | 2-Oxoglutarate + N-Succinyl-LL-2,6-diaminoheptanedioate <=> L-Glutamate + N-Succinyl-2-L-amino-6-oxoheptanedioate | cytosol | 2.6.1.17 | - | -
THDPS: Tetrahydrodipicolinate succinylase | H2O + Succinyl-CoA + 2,3,4,5-Tetrahydrodipicolinate => Coenzyme A + N-Succinyl-2-L-amino-6-oxoheptanedioate | cytosol | 2.3.1.117 | - | -